# Biosynthesis of secondary metabolites - Mycobacterium tuberculosis variant africanum (part 2 of 3)
KEGG pathway maf01110
Organism: Mycobacterium tuberculosis variant africanum (Prokaryotes > Bacteria > Actinomycetota > Mycobacterium)
Derived from the reference map by orthology, which does not show that the pathway is active here.

Tryptophan biosynthesis, chorismate => tryptophan (module M00023, partly present):
4) 1-(2-Carboxyphenylamino)-1-deoxy-D-ribulose 5-phosphate <=> Indoleglycerol phosphate. 1-(2-Carboxyphenylamino)-1-deoxy-D-ribulose 5-phosphate <=> Indoleglycerol phosphate + CO2 + H2O (R03508, EC 4.1.1.48). Catalysed by indole-3-glycerol phosphate synthase: trpC (MAF_16230).
5) Indoleglycerol phosphate <=> L-Tryptophan. L-Serine + Indoleglycerol phosphate <=> L-Tryptophan + D-Glyceraldehyde 3-phosphate + H2O (R02722, EC 4.2.1.20). Catalysed by tryptophan synthase alpha chain: trpA (MAF_16250); tryptophan synthase beta chain: trpB (MAF_16240).

Trehalose biosynthesis, D-glucose-1P => trehalose (module M00565, partly present):
1) D-Glucose 1-phosphate <=> ADP-glucose. ATP + D-Glucose 1-phosphate <=> Diphosphate + ADP-glucose (R00948, EC 2.7.7.27). Catalysed by glucose-1-phosphate adenylyltransferase: glgC (MAF_12320).
2) ADP-glucose <=> Amylose. Reaction R02421. No gene is listed for this step.
3) Amylose <=> Starch (R02110, EC 2.4.1.18). Catalysed by 1,4-alpha-glucan branching enzyme: glgB (MAF_13500); 1,4-alpha-glucan branching enzyme: MAF_30380.
4) Starch <=> Maltodextrin. Starch + n H2O <=> (n+1) Maltodextrin (R11261, EC 3.2.1.68). Catalysed by isoamylase: treX (MAF_15910).
5) Maltodextrin <=> 1-alpha-D-[(1->4)-alpha-D-Glucosyl](n-1)-alpha-D-glucopyranoside (R01824, EC 5.4.99.15). Catalysed by (1->4)-alpha-D-glucan 1-alpha-D-glucosylmutase: treY (MAF_15900).
6) 1-alpha-D-[(1->4)-alpha-D-Glucosyl](n-1)-alpha-D-glucopyranoside <=> alpha,alpha-Trehalose. 1-alpha-D-[(1->4)-alpha-D-Glucosyl](n-1)-alpha-D-glucopyranoside + H2O <=> alpha,alpha-Trehalose + Maltodextrin (R11256, EC 3.2.1.141). Catalysed by maltooligosyltrehalose trehalohydrolase: treZ (MAF_15890).

Phenylalanine biosynthesis, chorismate => phenylpyruvate => phenylalanine (module M00024, partly present):
1) Chorismate <=> Prephenate (R01715, EC 5.4.99.5). Catalysed by chorismate mutase: MAF_09570, MAF_19070.
2) Prephenate <=> Phenylpyruvate. Prephenate <=> Phenylpyruvate + H2O + CO2 (R01373, EC 4.2.1.51). Catalysed by prephenate dehydratase: pheA (MAF_38530).
3) Phenylpyruvate <=> L-Phenylalanine. L-Phenylalanine + 2-Oxoglutarate <=> Phenylpyruvate + L-Glutamate (R00694, EC 2.6.1.9). Catalysed by histidinol-phosphate aminotransferase: hisC1, cobC, hisC2.

Further reactions:
Obtusifoliol <=> 4alpha-Methyl-5alpha-ergosta-8,14,24(28)-trien-3beta-ol. Obtusifoliol + 3 [Reduced NADPH---hemoprotein reductase] + 3 Oxygen <=> 4alpha-Methyl-5alpha-ergosta-8,14,24(28)-trien-3beta-ol + Formate + 3 [Oxidized NADPH---hemoprotein reductase] + 4 H2O (R05731, EC 1.14.14.154). Catalysed by sterol 14alpha-demethylase: cyp51 (MAF_07760).
Lanosterol <=> 4,4-Dimethyl-5alpha-cholesta-8,14,24-trien-3beta-ol. Lanosterol + 3 [Reduced NADPH---hemoprotein reductase] + 3 Oxygen <=> 4,4-Dimethyl-5alpha-cholesta-8,14,24-trien-3beta-ol + Formate + 3 [Oxidized NADPH---hemoprotein reductase] + 4 H2O (R05640, EC 1.14.14.154). Catalysed by sterol 14alpha-demethylase: cyp51.
3-Oxo-OPC8-CoA <=> OPC6-CoA. OPC6-CoA + Acetyl-CoA <=> CoA + 3-Oxo-OPC8-CoA (R07891, EC 2.3.1.16). Catalysed by acetyl-CoA acyltransferase: fadA5 (MAF_35580), fadA6 (MAF_35680), ltp1 (MAF_27950).
3-Oxo-OPC6-CoA <=> OPC4-CoA. OPC4-CoA + Acetyl-CoA <=> CoA + 3-Oxo-OPC6-CoA (R07895, EC 2.3.1.16). Catalysed by acetyl-CoA acyltransferase: fadA5, fadA6, ltp1.
3-Oxo-OPC4-CoA <=> (+)-7-Isojasmonic acid CoA. (+)-7-Isojasmonic acid CoA + Acetyl-CoA <=> CoA + 3-Oxo-OPC4-CoA (R07899, EC 2.3.1.16). Catalysed by acetyl-CoA acyltransferase: fadA5, fadA6, ltp1.
Geranylgeranyl diphosphate <=> Prephytoene diphosphate. 2 Geranylgeranyl diphosphate <=> Diphosphate + Prephytoene diphosphate (R02065, EC 2.5.1.32). Catalysed by 15-cis-phytoene synthase: phyA (MAF_34110).
Prephytoene diphosphate <=> 15-cis-Phytoene. Prephytoene diphosphate <=> Diphosphate + 15-cis-Phytoene (R04218, EC 2.5.1.32). Catalysed by 15-cis-phytoene synthase: phyA.
Acetyl-CoA <=> Acetoacetyl-CoA. 2 Acetyl-CoA <=> CoA + Acetoacetyl-CoA (R00238, EC 2.3.1.16, 2.3.1.9). Catalysed by acetyl-CoA C-acetyltransferase: fadA2 (MAF_02440), fadA (MAF_08680), MAF_09230, fadA3 (MAF_10870), fadA4 (MAF_13470), MAF_18890, ltp3 (MAF_35350), fadA5, fadA6; acetyl-CoA acyltransferase: fadA5, fadA6, ltp1.
Glycolate + Oxygen <=> Glyoxylate + Hydrogen peroxide (R00475, EC 1.1.3.15). Catalysed by glycolate dehydrogenase FAD-linked subunit: MAF_12760, MAF_22880.
Glycine <=> L-Serine. 5,10-Methylenetetrahydrofolate + Glycine + H2O <=> Tetrahydrofolate + L-Serine (R00945, EC 2.1.2.1). Catalysed by glycine hydroxymethyltransferase: glyA2 (MAF_00700), glyA1 (MAF_11080).
Glycine <=> Ammonia. Glycine + Tetrahydrofolate + NAD+ <=> 5,10-Methylenetetrahydrofolate + Ammonia + CO2 + NADH + H+ (R01221, EC 1.4.1.27). Catalysed by glycine cleavage system P protein (glycine dehydrogenase): gcvB (MAF_18540); dihydrolipoyl dehydrogenase: lpd (MAF_04650); glycine cleavage system T protein (aminomethyltransferase): gcvT (MAF_22220); glycine cleavage system H protein: gcvH (MAF_18480).
Chorismate <=> 4-Hydroxybenzoate. 4-Hydroxybenzoate + Pyruvate <=> Chorismate (R01302, EC 4.1.3.40). Catalysed by chorismate lyase: MAF_29540.
2-Methoxy-6-all-trans-polyprenyl-1,4-benzoquinol <=> 5-Methoxy-2-methyl-3-(all-trans-polyprenyl)benzene-1,4-diol. S-Adenosyl-L-methionine + 2-Methoxy-6-all-trans-polyprenyl-1,4-benzoquinol <=> S-Adenosyl-L-homocysteine + 5-Methoxy-2-methyl-3-(all-trans-polyprenyl)benzene-1,4-diol (R09737, EC 2.1.1.201). Catalysed by demethylmenaquinone methyltransferase / 2-methoxy-6-polyprenyl-1,4-benzoquinol methylase: menH.
D-Fructose 6-phosphate <=> D-Mannose 6-phosphate. D-Mannose 6-phosphate <=> D-Fructose 6-phosphate (R00772, EC 5.3.1.8). Catalysed by mannose-6-phosphate isomerase: manA (MAF_32660).
D-Mannose 6-phosphate <=> D-Mannose 1-phosphate (R01818, EC 5.4.2.8). Catalysed by phosphomannomutase: pmmA (MAF_32680), pmmB (MAF_33190).
D-Mannose 1-phosphate <=> GDP-mannose. GTP + D-Mannose 1-phosphate <=> Diphosphate + GDP-mannose (R00885, EC 2.7.7.13). Catalysed by mannose-1-phosphate guanylyltransferase: manB (MAF_32750).
Anthraniloyl-CoA <=> 2-Methylquinolin-4-ol. Anthraniloyl-CoA + 2 Malonyl-CoA <=> 2-Methylquinolin-4-ol + 3 CO2 + 3 CoA (R12049, EC 2.3.1.-). Catalysed by acyl carrier protein: MAF_13680, acpM (MAF_22550).
Indoleglycerol phosphate <=> Indole. Indoleglycerol phosphate <=> Indole + D-Glyceraldehyde 3-phosphate (R02340, EC 4.2.1.20). Catalysed by tryptophan synthase alpha chain: trpA; tryptophan synthase beta chain: trpB.
L-Methionine <=> S-Adenosyl-L-methionine. Orthophosphate + Diphosphate + S-Adenosyl-L-methionine <=> ATP + L-Methionine + H2O (R00177, EC 2.5.1.6). Catalysed by S-adenosylmethionine synthetase: metK (MAF_14140).
L-4-Hydroxyphenylglycine + L-Arginine + L-Serine <=> Nocardicin G. 5 ATP + 3 L-4-Hydroxyphenylglycine + L-Arginine + L-Serine + H2O <=> 5 AMP + 5 Diphosphate + Nocardicin G + L-4-Hydroxyphenylglycyl-L-arginine (R10880). Catalysed by MbtH protein: mbtH (MAF_23910).
Fe-coproporphyrin III <=> Heme. Fe-coproporphyrin III + 2 Hydrogen peroxide <=> Heme + 2 CO2 + 4 H2O (R11522, EC 1.3.98.5). Catalysed by hydrogen peroxide-dependent heme synthase: MAF_26800.
L-Arogenate <=> L-Phenylalanine. L-Arogenate <=> L-Phenylalanine + H2O + CO2 (R00691, EC 4.2.1.51). Catalysed by prephenate dehydratase: pheA.
Lanosterol <=> 4,4-Dimethyl-5alpha-cholesta-8,14,24-trien-3beta-ol. Lanosterol + 6 Reduced ferredoxin + 6 H+ + 3 Oxygen <=> 4,4-Dimethyl-5alpha-cholesta-8,14,24-trien-3beta-ol + Formate + 6 Oxidized ferredoxin + 4 H2O (R12323, EC 1.14.15.36). Catalysed by sterol 14alpha-demethylase: cyp51.
Acyl-carrier protein + Malonyl-CoA <=> Malonyl-[acyl-carrier protein]. Malonyl-CoA + Acyl-carrier protein <=> CoA + Malonyl-[acyl-carrier protein] (R01626, EC 2.3.1.39). Catalysed by [acyl-carrier-protein] S-malonyltransferase: fabD2 (MAF_06580), fabD (MAF_22540).
Links Long-chain acyl-[acyl-carrier protein] + Malonyl-[acyl-carrier protein] and Acyl-carrier protein + Long-chain 3-oxoacyl-[acyl-carrier protein]. Long-chain acyl-[acyl-carrier protein] + Malonyl-[acyl-carrier protein] <=> Long-chain 3-oxoacyl-[acyl-carrier protein] + CO2 + Acyl-carrier protein (R13258, EC 2.3.1.293). Catalysed by meromycolic acid 3-oxoacyl-[acyl-carrier protein] synthase I: kasA (MAF_22560).
Links Very-long-chain acyl-[acyl-carrier protein] + Malonyl-[acyl-carrier protein] and Acyl-carrier protein + Very-long-chain 3-oxoacyl-[acyl-carrier protein]. Very-long-chain acyl-[acyl-carrier protein] + Malonyl-[acyl-carrier protein] <=> Very-long-chain 3-oxoacyl-[acyl-carrier protein] + CO2 + Acyl-carrier protein (R13262, EC 2.3.1.293). Catalysed by meromycolic acid 3-oxoacyl-[acyl-carrier protein] synthase I: kasA.
Ultra-long-chain mono-unsaturated acyl-[acyl-carrier protein] + Malonyl-[acyl-carrier protein] <=> Ultra-long-chain mono-unsaturated 3-oxo-fatty acyl-[acyl-carrier protein]. Ultra-long-chain mono-unsaturated acyl-[acyl-carrier protein] + Malonyl-[acyl-carrier protein] <=> Ultra-long-chain mono-unsaturated 3-oxo-fatty acyl-[acyl-carrier protein] + CO2 + Acyl-carrier protein (R13266, EC 2.3.1.293). Catalysed by meromycolic acid 3-oxoacyl-[acyl-carrier protein] synthase I: kasA.
Ultra-long-chain mono-unsaturated 3-oxo-fatty acyl-[acyl-carrier protein] <=> Ultra-long-chain mono-unsaturated (3R)-3-hydroxyacyl-[acyl-carrier protein]. Ultra-long-chain mono-unsaturated (3R)-3-hydroxyacyl-[acyl-carrier protein] + NADP+ <=> Ultra-long-chain mono-unsaturated 3-oxo-fatty acyl-[acyl-carrier protein] + NADPH + H+ (R13267, EC 1.1.1.-). Catalysed by meromycolic acid 3-oxoacyl-[acyl-carrier protein] reductase: fabG1 (MAF_15060).
Ultra-long-chain mono-unsaturated (3R)-3-hydroxyacyl-[acyl-carrier protein] <=> Ultra-long-chain mono-unsaturated trans-2-enoyl-[acyl-carrier protein]. Ultra-long-chain mono-unsaturated (3R)-3-hydroxyacyl-[acyl-carrier protein] <=> Ultra-long-chain mono-unsaturated trans-2-enoyl-[acyl-carrier protein] + H2O (R13268, EC 4.2.1.-). Catalysed by meromycolic acid (3R)-3-hydroxyacyl-[acyl-carrier protein] dehydratase HadA: MAF_06440; meromycolic acid (3R)-3-hydroxyacyl-[acyl-carrier protein] dehydratase HadB: MAF_06450.
Ultra-long-chain mono-unsaturated trans-2-enoyl-[acyl-carrier protein] <=> Ultra-long-chain mono-unsaturated acyl-[acyl-carrier protein]. Ultra-long-chain mono-unsaturated acyl-[acyl-carrier protein] + NAD+ <=> Ultra-long-chain mono-unsaturated trans-2-enoyl-[acyl-carrier protein] + NADH + H+ (R13269, EC 1.3.1.118). Catalysed by meromycolic acid enoyl-[acyl-carrier protein] reductase: inhA (MAF_15070).
Ultra-long-chain di-unsaturated acyl-[acyl-carrier protein] + Malonyl-[acyl-carrier protein] <=> Ultra-long-chain di-unsaturated 3-oxo-fatty acyl-[acyl-carrier protein]. Ultra-long-chain di-unsaturated acyl-[acyl-carrier protein] + Malonyl-[acyl-carrier protein] <=> Ultra-long-chain di-unsaturated 3-oxo-fatty acyl-[acyl-carrier protein] + CO2 + Acyl-carrier protein (R13270, EC 2.3.1.294). Catalysed by meromycolic acid 3-oxoacyl-[acyl-carrier protein] synthase II: kasB (MAF_22570).
Ultra-long-chain di-unsaturated 3-oxo-fatty acyl-[acyl-carrier protein] <=> Ultra-long-chain di-unsaturated (3R)-3-hydroxyacyl-[acyl-carrier protein]. Ultra-long-chain di-unsaturated (3R)-3-hydroxyacyl-[acyl-carrier protein] + NADP+ <=> Ultra-long-chain di-unsaturated 3-oxo-fatty acyl-[acyl-carrier protein] + NADPH + H+ (R13271, EC 1.1.1.-). Catalysed by meromycolic acid 3-oxoacyl-[acyl-carrier protein] reductase: fabG1.
Ultra-long-chain di-unsaturated (3R)-3-hydroxyacyl-[acyl-carrier protein] <=> Ultra-long-chain di-unsaturated trans-2-enoyl-[acyl-carrier protein]. Ultra-long-chain di-unsaturated (3R)-3-hydroxyacyl-[acyl-carrier protein] <=> Ultra-long-chain di-unsaturated trans-2-enoyl-[acyl-carrier protein] + H2O (R13272, EC 4.2.1.-). Catalysed by meromycolic acid (3R)-3-hydroxyacyl-[acyl-carrier protein] dehydratase HadB: MAF_06450; meromycolic acid (3R)-3-hydroxyacyl-[acyl-carrier protein] dehydratase HadC: MAF_06460; meromycolic acid (3R)-3-hydroxyacyl-[acyl-carrier protein] dehydratase HadD: MAF_05110.
Ultra-long-chain di-unsaturated trans-2-enoyl-[acyl-carrier protein] <=> Ultra-long-chain di-unsaturated acyl-[acyl-carrier protein]. Ultra-long-chain di-unsaturated acyl-[acyl-carrier protein] + NAD+ <=> Ultra-long-chain di-unsaturated trans-2-enoyl-[acyl-carrier protein] + NADH + H+ (R13273, EC 1.3.1.118). Catalysed by meromycolic acid enoyl-[acyl-carrier protein] reductase: inhA.
Acetyl-CoA <=> Malonyl-CoA. ATP + Acetyl-CoA + HCO3- <=> ADP + Orthophosphate + Malonyl-CoA (R00742, EC 6.4.1.2). Catalysed by acetyl-CoA carboxylase carboxyl transferase subunit alpha: accD3 (MAF_09130); acetyl-CoA carboxylase biotin carboxyl carrier protein: TB7.3 (MAF_32300); acetyl-CoA/propionyl-CoA/long-chain acyl-CoA carboxylase, biotin carboxylase, biotin carboxyl carrier protein: accA3 (MAF_32960); acetyl-CoA/propionyl-CoA carboxylase carboxyl transferase subunit: accD6 (MAF_22580).
Acetaldehyde <=> Acetate. Acetaldehyde + NAD+ + H2O <=> Acetate + NADH + H+ (R00710, EC 1.2.1.3). Catalysed by aldehyde dehydrogenase (NAD+): MAF_01470, aldA (MAF_07800).
Acetate <=> Acetyl-CoA. ATP + Acetate + CoA <=> AMP + Diphosphate + Acetyl-CoA (R00235, EC 6.2.1.1). Catalysed by acetyl-CoA synthetase: acs (MAF_36740).
Propanoyl-CoA + Acetyl-CoA <=> 2-Methylacetoacetyl-CoA. Propanoyl-CoA + Acetyl-CoA <=> CoA + 2-Methylacetoacetyl-CoA (R00927, EC 2.3.1.16). Catalysed by acetyl-CoA acyltransferase: fadA5, fadA6, ltp1.
Acetaldehyde <=> Acetate. Acetaldehyde + NADP+ + H2O <=> Acetate + NADPH + H+ (R00711, EC 1.2.1.-). Catalysed by aldehyde dehydrogenase: MAF_04610.
Malonyl-CoA <=> Dodecanoyl-[acyl-carrier protein]. Malonyl-CoA + Acetyl-CoA <=> Dodecanoyl-[acyl-carrier protein] (R11671). Catalysed by 3-oxoacyl-[acyl-carrier protein] reductase: fabG4 (MAF_02430), fabG2 (MAF_13740), MAF_35710; [acyl-carrier-protein] S-malonyltransferase: fabD2, fabD.
Pyruvate <=> Phosphoenolpyruvate. ATP + Pyruvate <=> ADP + Phosphoenolpyruvate (R00200, EC 2.7.1.40). Catalysed by pyruvate kinase: pykA (MAF_16290).
Pyruvate <=> Acetyl-CoA. Pyruvate + CoA + NAD+ <=> Acetyl-CoA + CO2 + NADH + H+ (R00209, EC 1.2.1.104). Catalysed by pyruvate dehydrogenase E1 component: aceE (MAF_22520); dihydrolipoyl dehydrogenase: lpd; pyruvate dehydrogenase E2 component (dihydrolipoyllysine-residue acetyltransferase): sucB (MAF_22260).
Pyruvate <=> Acetyl-CoA. 2 Reduced ferredoxin + Acetyl-CoA + CO2 + 2 H+ <=> 2 Oxidized ferredoxin + Pyruvate + CoA (R01196, EC 1.2.7.11). Catalysed by 2-oxoglutarate/2-oxoacid ferredoxin oxidoreductase subunit alpha: MAF_24720; 2-oxoglutarate/2-oxoacid ferredoxin oxidoreductase subunit beta: MAF_24710.
Oxaloacetate <=> Phosphoenolpyruvate. GTP + Oxaloacetate <=> GDP + Phosphoenolpyruvate + CO2 (R00431, EC 4.1.1.32). Catalysed by phosphoenolpyruvate carboxykinase (GTP): pckA (MAF_02120).
Oxaloacetate <=> Phosphoenolpyruvate. ITP + Oxaloacetate <=> IDP + Phosphoenolpyruvate + CO2 (R00726, EC 4.1.1.32). Catalysed by phosphoenolpyruvate carboxykinase (GTP): pckA.
Sinapyl alcohol <=> Syringyl lignin (R03919, EC 1.11.1.21). Catalysed by catalase-peroxidase: katG (MAF_19310).
Dopamine <=> 3,4-Dihydroxyphenylacetaldehyde. Dopamine + H2O + Oxygen <=> 3,4-Dihydroxyphenylacetaldehyde + Ammonia + Hydrogen peroxide (R04300, EC 1.4.3.4). Catalysed by monoamine oxidase: aofH (MAF_31790).
L-Tyrosine <=> 3-(4-Hydroxyphenyl)pyruvate. L-Tyrosine + 2-Oxoglutarate <=> 3-(4-Hydroxyphenyl)pyruvate + L-Glutamate (R00734, EC 2.6.1.9). Catalysed by histidinol-phosphate aminotransferase: hisC1, cobC, hisC2.
Coniferyl alcohol <=> Guaiacyl lignin (R02596, EC 1.11.1.21). Catalysed by catalase-peroxidase: katG.
4-Coumaryl alcohol <=> p-Hydroxyphenyl lignin (R04007, EC 1.11.1.21). Catalysed by catalase-peroxidase: katG.
Isopentenyl diphosphate + Geranyl diphosphate <=> 2-cis,6-trans-Farnesyl diphosphate. Geranyl diphosphate + Isopentenyl diphosphate <=> 2-cis,6-trans-Farnesyl diphosphate + Diphosphate (R08528, EC 2.5.1.68). Catalysed by short-chain Z-isoprenyl diphosphate synthase: MAF_10990.
2-cis,6-trans-Farnesyl diphosphate <=> trans,octacis-Decaprenyl diphosphate. 2-cis,6-trans-Farnesyl diphosphate + 7 Isopentenyl diphosphate <=> trans,octacis-Decaprenyl diphosphate + 7 Diphosphate (R09244, EC 2.5.1.86). Catalysed by trans,polycis-decaprenyl diphosphate synthase: MAF_23750.
Dimethylallyl diphosphate <=> tRNA containing 6-isopentenyladenosine. Dimethylallyl diphosphate + tRNA adenine <=> Diphosphate + tRNA containing 6-isopentenyladenosine (R01122, EC 2.5.1.75). Catalysed by tRNA dimethylallyltransferase: miaA (MAF_27310).
Dimethylallyl diphosphate <=> 1-Hydroxy-2-methyl-2-butenyl 4-diphosphate. Dimethylallyl diphosphate + 2 Oxidized ferredoxin + H2O <=> 1-Hydroxy-2-methyl-2-butenyl 4-diphosphate + 2 Reduced ferredoxin + 2 H+ (R08210, EC 1.17.7.4). Catalysed by 4-hydroxy-3-methylbut-2-en-1-yl diphosphate reductase: lytB2, lytB1.
2,3-Dihydroxybenzoate <=> Enterochelin. 6 ATP + 3 2,3-Dihydroxybenzoate + 3 L-Serine <=> Enterochelin + 6 AMP + 6 Diphosphate (R07644, EC 6.3.2.14). Catalysed by enterobactin synthetase component D / holo-[acyl-carrier protein] synthase: MAF_27990.
Isochorismate <=> Salicylate. Isochorismate <=> Salicylate + Pyruvate (R06602, EC 4.2.99.21). Catalysed by salicylate synthetase: mbtI (MAF_24000).
L-Valine <=> 3-Methyl-2-oxobutanoic acid. L-Valine + Pyruvate <=> 3-Methyl-2-oxobutanoic acid + L-Alanine (R01215, EC 2.6.1.66). Catalysed by alanine-synthesizing transaminase: aspC (MAF_03390).
2-Oxoglutarate <=> Succinyl-CoA. 2 Reduced ferredoxin + Succinyl-CoA + CO2 + 2 H+ <=> 2 Oxidized ferredoxin + 2-Oxoglutarate + CoA (R01197, EC 1.2.7.11, 1.2.7.3). Catalysed by 2-oxoglutarate/2-oxoacid ferredoxin oxidoreductase subunit alpha: MAF_24720; 2-oxoglutarate/2-oxoacid ferredoxin oxidoreductase subunit beta: MAF_24710.
2-Oxoglutarate <=> Succinyl-CoA. 2-Oxoglutarate + CoA + NAD+ <=> Succinyl-CoA + CO2 + NADH + H+ (R08549, EC 1.2.1.105). Catalysed by dihydrolipoyl dehydrogenase: lpd; multifunctional 2-oxoglutarate metabolism enzyme: sucA (MAF_12670).
L-Glutamate <=> 2-Oxoglutarate. 2 L-Glutamate + NADP+ <=> L-Glutamine + 2-Oxoglutarate + NADPH + H+ (R00114, EC 1.4.1.13). Catalysed by glutamate synthase (NADPH) large chain: gltB (MAF_38740); glutamate synthase (NADPH) small chain: gltD (MAF_38730).
L-Glutamate <=> L-Glutamyl 5-phosphate. ATP + L-Glutamate <=> ADP + L-Glutamyl 5-phosphate (R00239, EC 2.7.2.11). Catalysed by glutamate 5-kinase: proB (MAF_24560).
L-Glutamate <=> N-Acetyl-L-glutamate. Acetyl-CoA + L-Glutamate <=> CoA + N-Acetyl-L-glutamate (R00259, EC 2.3.1.1). Catalysed by amino-acid N-acetyltransferase: MAF_27520; glutamate N-acetyltransferase / amino-acid N-acetyltransferase: argJ (MAF_16660); N-acetylglutamate synthase: MAF_04300.
N-Acetyl-L-glutamate <=> N-Acetyl-L-glutamate 5-phosphate. ATP + N-Acetyl-L-glutamate <=> ADP + N-Acetyl-L-glutamate 5-phosphate (R02649, EC 2.7.2.8). Catalysed by acetylglutamate kinase: argB (MAF_16670).
Uroporphyrinogen I <=> Coproporphyrinogen I. Uroporphyrinogen I <=> Coproporphyrinogen I + 4 CO2 (R04972, EC 4.1.1.37). Catalysed by uroporphyrinogen decarboxylase: hemE.
Coproporphyrinogen III <=> Coproporphyrin III. Coproporphyrinogen III + 3 Oxygen <=> Coproporphyrin III + 3 Hydrogen peroxide (R04178, EC 1.3.3.15). Catalysed by protoporphyrinogen/coproporphyrinogen III oxidase: hemY.
Protoporphyrin <=> Magnesium protoporphyrin. ATP + Protoporphyrin + Magnesium cation + H2O <=> ADP + Orthophosphate + Magnesium protoporphyrin + 2 H+ (R03877, EC 6.6.1.1). Catalysed by magnesium chelatase subunit D: MAF_28550; magnesium chelatase subunit I: MAF_09670.
Heme <=> Heme O. Heme + H2O + trans,trans-Farnesyl diphosphate <=> Heme O + Diphosphate (R07411, EC 2.5.1.141). Catalysed by heme o synthase: ctaB (MAF_14730).
Heme O <=> Heme A. Heme O + H2O + 2 Acceptor <=> Heme A + 2 Reduced acceptor (R07412, EC 1.17.99.9). Catalysed by heme a synthase: MAF_14780.
3-Phospho-D-glycerate <=> 3-Phospho-D-glyceroyl phosphate. ATP + 3-Phospho-D-glycerate <=> ADP + 3-Phospho-D-glyceroyl phosphate (R01512, EC 2.7.2.3). Catalysed by phosphoglycerate kinase: pgk (MAF_14590).
3-Phospho-D-glycerate <=> 3-Phosphonooxypyruvate. 3-Phospho-D-glycerate + NAD+ <=> 3-Phosphonooxypyruvate + NADH + H+ (R01513, EC 1.1.1.95). Catalysed by D-3-phosphoglycerate dehydrogenase / 2-oxoglutarate reductase: serA2 (MAF_07380), serA1 (MAF_30010).
L-Serine <=> Pyruvate. L-Serine <=> Pyruvate + Ammonia (R00220, EC 4.3.1.17, 4.3.1.19). Catalysed by L-serine dehydratase: sdaA (MAF_00690); threonine dehydratase: ilvA (MAF_15860).
L-Serine <=> O-Phospho-L-serine. O-Phospho-L-serine + H2O <=> L-Serine + Orthophosphate (R00582, EC 3.1.3.3). Catalysed by phosphoserine phosphatase: serB2 (MAF_30490).
O-Phospho-L-serine <=> 3-Phosphonooxypyruvate. O-Phospho-L-serine + 2-Oxoglutarate <=> 3-Phosphonooxypyruvate + L-Glutamate (R04173, EC 2.6.1.52). Catalysed by phosphoserine aminotransferase: serC (MAF_08930).
L-Serine <=> L-Cysteine. L-Serine + Hydrogen sulfide <=> L-Cysteine + H2O (R00891, EC 4.2.1.22). Catalysed by cystathionine beta-synthase: cbs (MAF_10900).
L-Serine <=> L-Cystathionine. L-Serine + L-Homocysteine <=> L-Cystathionine + H2O (R01290, EC 4.2.1.22). Catalysed by cystathionine beta-synthase: cbs.
L-Cystathionine <=> L-Homocysteine. L-Cystathionine + H2O <=> L-Homocysteine + Ammonia + Pyruvate (R01286, EC 4.4.1.13). Catalysed by cysteine-S-conjugate beta-lyase: MAF_00750, MAF_23010.
2-(2'-Methylthio)ethylmalic acid <=> 3-(2'-Methylthio)ethylmalic acid (R08620, EC 4.2.1.170). Catalysed by 3-isopropylmalate/(R)-2-methylmalate dehydratase large subunit: leuC.
2-Oxo-5-methylthiopentanoic acid <=> Homomethionine. 2-Oxo-5-methylthiopentanoic acid + L-Amino acid <=> Homomethionine + 2-Oxo acid (R08622, EC 2.6.1.-). Catalysed by branched-chain amino acid aminotransferase: ilvE.
L-Homocysteine <=> L-Methionine. 5-Methyltetrahydropteroyltri-L-glutamate + L-Homocysteine <=> Tetrahydropteroyltri-L-glutamate + L-Methionine (R04405, EC 2.1.1.14). Catalysed by 5-methyltetrahydropteroyltriglutamate--homocysteine methyltransferase: metE (MAF_11490).
L-Homocysteine <=> L-Methionine. S-Methyl-L-methionine + L-Homocysteine <=> 2 L-Methionine (R11063, EC 2.1.1.10). Catalysed by homocysteine S-methyltransferase: mmuM (MAF_24750).
D-Glycerate <=> 2-Phospho-D-glycerate. D-Glycerate + ATP <=> 2-Phospho-D-glycerate + ADP (R08572, EC 2.7.1.165). Catalysed by glycerate 2-kinase: MAF_22160.
2-Phospho-D-glycerate <=> Phosphoenolpyruvate. 2-Phospho-D-glycerate <=> Phosphoenolpyruvate + H2O (R00658, EC 4.2.1.11). Catalysed by enolase 1/2/3: eno (MAF_10330).
2-Phospho-D-glycerate <=> 3-Phospho-D-glycerate (R01518, EC 5.4.2.11). Catalysed by 2,3-bisphosphoglycerate-dependent phosphoglycerate mutase: gpm1 (MAF_04930).
Ammonia <=> L-Glutamine. L-Glutamine + H2O <=> L-Glutamate + Ammonia (R00256, EC 3.5.1.2, 6.3.5.5). Catalysed by carbamoyl-phosphate synthase large subunit: carB; carbamoyl-phosphate synthase small subunit: carA; phosphoribosylformylglycinamidine synthase subunit PurQ / glutaminase: purQ (MAF_08000).
L-Proline <=> (S)-1-Pyrroline-5-carboxylate. L-Proline + NAD+ <=> (S)-1-Pyrroline-5-carboxylate + NADH + H+ (R01248, EC 1.5.1.2). Catalysed by pyrroline-5-carboxylate reductase: proC (MAF_05050).
L-Proline <=> (S)-1-Pyrroline-5-carboxylate. L-Proline + NADP+ <=> (S)-1-Pyrroline-5-carboxylate + NADPH + H+ (R01251, EC 1.5.1.2). Catalysed by pyrroline-5-carboxylate reductase: proC.
L-Proline <=> (S)-1-Pyrroline-5-carboxylate. L-Proline + Quinone <=> (S)-1-Pyrroline-5-carboxylate + Hydroquinone (R01253, EC 1.5.5.2). Catalysed by proline dehydrogenase: MAF_12070.
Links sn-Glycerol 3-phosphate and Glycerol. sn-Glycerol 3-phosphate + H2O <=> Glycerol + Orthophosphate (R00841, EC 3.1.3.21). Catalysed by glycerol-1-phosphatase: MAF_17090.
Links 1-Acylglycerol and Glycerol. 1-Acylglycerol + H2O <=> Glycerol + Fatty acid (R01351, EC 3.1.1.23). Catalysed by acylglycerol lipase: MAF_01840.
Links D-Glyceraldehyde and D-Glycerate. D-Glyceraldehyde + NAD+ + H2O <=> D-Glycerate + NADH + H+ (R01752, EC 1.2.1.3). Catalysed by aldehyde dehydrogenase (NAD+): MAF_01470, aldA.
Links Triacylglycerol and 1,2-Diacyl-sn-glycerol. Triacylglycerol + H2O <=> 1,2-Diacyl-sn-glycerol + Fatty acid (R02250, EC 3.1.1.3). Catalysed by triacylglycerol lipase: PE_PGRS63 (MAF_31040).
Phosphatidate <=> CDP-diacylglycerol. CDP-diacylglycerol + H2O <=> CMP + Phosphatidate (R01797, EC 3.6.1.26). Catalysed by CDP-diacylglycerol pyrophosphatase: cdh (MAF_22970).
CDP-diacylglycerol <=> Phosphatidylserine. CDP-diacylglycerol + L-Serine <=> CMP + Phosphatidylserine (R01800, EC 2.7.8.8). Catalysed by CDP-diacylglycerol---serine O-phosphatidyltransferase: pssA (MAF_04380).
Phosphatidylserine <=> Phosphatidylethanolamine. Phosphatidylserine <=> Phosphatidylethanolamine + CO2 (R02055, EC 4.1.1.65). Catalysed by phosphatidylserine decarboxylase: psd (MAF_04390).
Phosphatidate <=> CDP-diacylglycerol. CTP + Phosphatidate <=> Diphosphate + CDP-diacylglycerol (R01799, EC 2.7.7.41). Catalysed by phosphatidate cytidylyltransferase: cdsA (MAF_28850).
Phosphatidate <=> 1-Acyl-sn-glycerol 3-phosphate. Phosphatidate + CoA <=> 1-Acyl-sn-glycerol 3-phosphate + Acyl-CoA (R02241, EC 2.3.1.51). Catalysed by 1-acyl-sn-glycerol-3-phosphate acyltransferase: MAF_21930.
Phosphatidylcholine <=> 1,2-Diacyl-sn-glycerol. Phosphatidylcholine + H2O <=> 1,2-Diacyl-sn-glycerol + Choline phosphate (R01312, EC 3.1.4.3). Catalysed by phospholipase C: plcD (MAF_17740), plcC (MAF_23620), plcB (MAF_23630), plcA (MAF_23640).
1,2-Diacyl-sn-glycerol <=> Phosphatidate. ATP + 1,2-Diacyl-sn-glycerol <=> ADP + Phosphatidate (R02240, EC 2.7.1.107). Catalysed by diacylglycerol kinase (ATP): MAF_22630.
Links Triacylglycerol and 1,2-Diacyl-sn-glycerol. Triacylglycerol + CoA <=> 1,2-Diacyl-sn-glycerol + Acyl-CoA (R02251, EC 2.3.1.20). Catalysed by wax synthase / diacylglycerol O-acyltransferase: MAF_09040, MAF_14470, MAF_17800, MAF_22930, MAF_24990, MAF_30940, MAF_30950, MAF_31380, MAF_32450, MAF_33860, MAF_34930, MAF_37430, MAF_37490; diacylglycerol O-acyltransferase / trehalose O-mycolyltransferase / mycolyltransferase Ag85: fbpC (MAF_01290), fbpB (MAF_19080), fbpA (MAF_38190).
Phosphatidylethanolamine <=> 1,2-Diacyl-sn-glycerol. Phosphatidylethanolamine + H2O <=> 1,2-Diacyl-sn-glycerol + Ethanolamine phosphate (R02052, EC 3.1.4.3). Catalysed by phospholipase C: plcD, plcC, plcB, plcA.
ADP <=> ATP. ATP + NDP <=> ADP + Nucleoside triphosphate (R00331, EC 2.7.4.6). Catalysed by nucleoside-diphosphate kinase: ndkA (MAF_24620).
L-Ornithine <=> L-Glutamate 5-semialdehyde. L-Ornithine + 2-Oxoglutarate <=> L-Glutamate 5-semialdehyde + L-Glutamate (R00667, EC 2.6.1.13). Catalysed by ornithine--oxo-acid transaminase: rocD1 (MAF_23340).
L-Glutamate 5-semialdehyde <=> L-Glutamyl 5-phosphate. L-Glutamate 5-semialdehyde + Orthophosphate + NADP+ <=> L-Glutamyl 5-phosphate + NADPH + H+ (R03313, EC 1.2.1.41). Catalysed by glutamate-5-semialdehyde dehydrogenase: proA (MAF_24420).
N-Acetyl-L-glutamate 5-semialdehyde <=> N-Acetyl-L-glutamate 5-phosphate. N-Acetyl-L-glutamate 5-semialdehyde + Orthophosphate + NADP+ <=> N-Acetyl-L-glutamate 5-phosphate + NADPH + H+ (R03443, EC 1.2.1.38). Catalysed by N-acetyl-gamma-glutamyl-phosphate reductase: argC (MAF_16650).
S-Adenosylmethioninamine + Putrescine <=> Spermidine. S-Adenosylmethioninamine + Putrescine <=> 5'-Methylthioadenosine + Spermidine (R01920, EC 2.5.1.16). Catalysed by spermidine synthase: speE (MAF_26180).
sn-Glycerol 3-phosphate <=> Glycerone phosphate. sn-Glycerol 3-phosphate + NAD+ <=> Glycerone phosphate + NADH + H+ (R00842, EC 1.1.1.94). Catalysed by glycerol-3-phosphate dehydrogenase (NAD(P)+): gpdA1 (MAF_05710), gpdA2 (MAF_29870).
sn-Glycerol 3-phosphate <=> Glycerone phosphate. sn-Glycerol 3-phosphate + NADP+ <=> Glycerone phosphate + NADPH + H+ (R00844, EC 1.1.1.94). Catalysed by glycerol-3-phosphate dehydrogenase (NAD(P)+): gpdA1, gpdA2.
